Folate biosynthesis - Bacillus sp. 1s-1
KEGG pathway bacj00790
Organism: Bacillus sp. 1s-1 (Prokaryotes > Bacteria > Bacilli > Bacillus)
Genes are placed on KEGG's reference pathway by orthology. The organism may not use every step.
Only part of this genome's gene assignments is listed here.
Class: Metabolism > Metabolism of cofactors and vitamins

## PreQ1 biosynthesis, GTP => 7-Aminomethyl-7-deazaguanine (module M00988, complete in this genome)
Step 1: GTP => Formamidopyrimidine nucleoside triphosphate. GTP + H2O <=> Formamidopyrimidine nucleoside triphosphate (R00428, EC 3.5.4.16). Catalysed by GTP cyclohydrolase IA: folE (CJO35_12040).
Step 2: Formamidopyrimidine nucleoside triphosphate => 2,5-Diaminopyrimidine nucleoside triphosphate. Formamidopyrimidine nucleoside triphosphate + H2O <=> 2,5-Diaminopyrimidine nucleoside triphosphate + Formate (R05046, EC 3.5.4.16). Catalysed by GTP cyclohydrolase IA: folE.
Step 3: 2,5-Diaminopyrimidine nucleoside triphosphate <=> 2,5-Diamino-6-(5'-triphosphoryl-3',4'-trihydroxy-2'-oxopentyl)-amino-4-oxopyrimidine (R05048, EC 3.5.4.16). Catalysed by GTP cyclohydrolase IA: folE.
Step 4: 2,5-Diamino-6-(5'-triphosphoryl-3',4'-trihydroxy-2'-oxopentyl)-amino-4-oxopyrimidine => 7,8-Dihydroneopterin 3'-triphosphate. 7,8-Dihydroneopterin 3'-triphosphate + H2O <=> 2,5-Diamino-6-(5'-triphosphoryl-3',4'-trihydroxy-2'-oxopentyl)-amino-4-oxopyrimidine (R04639, EC 3.5.4.16). Catalysed by GTP cyclohydrolase IA: folE.
Step 5: 7,8-Dihydroneopterin 3'-triphosphate => 6-Carboxy-5,6,7,8-tetrahydropterin. 7,8-Dihydroneopterin 3'-triphosphate + H2O <=> 6-Carboxy-5,6,7,8-tetrahydropterin + Acetaldehyde + Triphosphate (R09959, EC 4.1.2.50). Catalysed by 6-pyruvoyltetrahydropterin/6-carboxytetrahydropterin synthase: queD (CJO35_07780).
Step 6: 6-Carboxy-5,6,7,8-tetrahydropterin => 7-Carboxy-7-carbaguanine. 6-Carboxy-5,6,7,8-tetrahydropterin <=> 7-Carboxy-7-carbaguanine + Ammonia (R10002, EC 4.3.99.3). Catalysed by 7-carboxy-7-deazaguanine synthase: queE (CJO35_07785).
Step 7: 7-Carboxy-7-carbaguanine => 7-Cyano-7-carbaguanine. 2 ATP + Ammonia + 7-Carboxy-7-carbaguanine <=> 2 AMP + 2 Diphosphate + 7-Cyano-7-carbaguanine (R09978, EC 6.3.4.20). Catalysed by 7-cyano-7-deazaguanine synthase: queC (CJO35_07775).
Step 8: 7-Cyano-7-carbaguanine => 7-Aminomethyl-7-carbaguanine. Reaction R07605.

## Further reactions
- 7,8-Dihydroneopterin => 6-(Hydroxymethyl)-7,8-dihydropterin. 7,8-Dihydroneopterin <=> Glycolaldehyde + 6-(Hydroxymethyl)-7,8-dihydropterin (R03504, EC 4.1.2.25). Catalysed by 7,8-dihydroneopterin aldolase/epimerase/oxygenase: folB (CJO35_00485).
- 6-(Hydroxymethyl)-7,8-dihydropterin => 6-Hydroxymethyl-7,8-dihydropterin diphosphate. ATP + 6-(Hydroxymethyl)-7,8-dihydropterin <=> AMP + 6-Hydroxymethyl-7,8-dihydropterin diphosphate (R03503, EC 2.7.6.3). Catalysed by 2-amino-4-hydroxy-6-hydroxymethyldihydropteridine diphosphokinase: folK (CJO35_00490).
- 6-(Hydroxymethyl)-7,8-dihydropterin => Dihydropteroate. 6-(Hydroxymethyl)-7,8-dihydropterin + 4-Aminobenzoate <=> Dihydropteroate + H2O (R03066, EC 2.5.1.15). Catalysed by dihydropteroate synthase: folP (CJO35_00480).
- 6-Hydroxymethyl-7,8-dihydropterin diphosphate => Dihydropteroate. 6-Hydroxymethyl-7,8-dihydropterin diphosphate + 4-Aminobenzoate <=> Diphosphate + Dihydropteroate (R03067, EC 2.5.1.15). Catalysed by dihydropteroate synthase: folP.
- 7,8-Dihydroneopterin 3'-triphosphate => 6-Pyruvoyltetrahydropterin. 7,8-Dihydroneopterin 3'-triphosphate <=> 6-Pyruvoyltetrahydropterin + Triphosphate (R04286, EC 4.2.3.12). Catalysed by 6-pyruvoyltetrahydropterin/6-carboxytetrahydropterin synthase: queD.
- GTP => (8S)-3',8-Cyclo-7,8-dihydroguanosine 5'-triphosphate. GTP + S-Adenosyl-L-methionine + Reduced acceptor <=> (8S)-3',8-Cyclo-7,8-dihydroguanosine 5'-triphosphate + 5'-Deoxyadenosine + L-Methionine + Acceptor (R09394, EC 4.1.99.22). Catalysed by GTP 3',8-cyclase: moaA (CJO35_19445).
- (8S)-3',8-Cyclo-7,8-dihydroguanosine 5'-triphosphate => Precursor Z. (8S)-3',8-Cyclo-7,8-dihydroguanosine 5'-triphosphate + H2O <=> Precursor Z + Diphosphate (R11372, EC 4.6.1.17). Catalysed by cyclic pyranopterin monophosphate synthase: moaC (CJO35_03145).
- 7,8-Dihydroneopterin => 7,8-Dihydroxanthopterin. 7,8-Dihydroneopterin + Oxygen <=> 7,8-Dihydroxanthopterin + Formate + Glycolaldehyde (R11037, EC 1.13.11.81). Catalysed by 7,8-dihydroneopterin aldolase/epimerase/oxygenase: folB.
- 7,8-Dihydroneopterin <=> 7,8-Dihydromonapterin (R11073, EC 5.1.99.8). Catalysed by 7,8-dihydroneopterin aldolase/epimerase/oxygenase: folB.

## Modules complete in this genome
- PreQ1 biosynthesis, GTP => 7-Aminomethyl-7-deazaguanine (M00988)
